C_acetobutylicum (DriesClose/Validation-PaRMMoSaHN): dTDP-N-acetylviosamine biosynthesis
Organism: an organism or community that the file does not name
5 reactions and 4 genes.

reaction | equation | compartment | EC | gene rule | PMID
rxn01675_c0: dTTP:alpha-D-glucose-1-phosphate thymidylyltransferase | Glucose-1-phosphate + TTP <=> PPi + dTDPglucose | cytosol | 2.7.7.24 | BCPNCO_11920 | -
rxn01997_c0: dTDPglucose 4,6-hydro-lyase | dTDPglucose => H2O + dTDP-4-oxo-6-deoxy-D-glucose | cytosol | 4.2.1.46 | BCPNCO_11115 or BCPNCO_11915 | -
rxn01998_c0: dTDP-4-acetamido-4,6-dideoxy-D-glucose:2-oxoglutarate aminotransferase | H+ + 2-Oxoglutarate + CoA + dTDP-4-acetamido-4,6-dideoxy-D-glucose <=> L-Glutamate + Acetyl-CoA + dTDP-4-oxo-6-deoxy-D-glucose | cytosol | 2.6.1.33 | BCPNCO_12005 | -
rxn01999_c0: dTDP-4-amino-4,6-dideoxy-D-glucose:2-oxoglutarate aminotransferase | 2-Oxoglutarate + dTDP-4-amino-4,6-dideoxy-D-glucose <=> L-Glutamate + dTDP-4-oxo-6-deoxy-D-glucose | cytosol | 2.6.1.33 | BCPNCO_12005 | -
rxn03066_c0: dTDP-4-amino-4,6-dideoxy-D-galactose:2-oxoglutarate aminotransferase | 2-Oxoglutarate + dTDP-4-amino-4,6-dideoxy-D-galactose <=> L-Glutamate + dTDP-4-oxo-6-deoxy-D-glucose | cytosol | 2.6.1.33 | BCPNCO_12005 | -

Genes: BCPNCO_11920, BCPNCO_11115, BCPNCO_11915, BCPNCO_12005